One subsystem of Escherichia_31 (cgj-tang/MAMBO_MCMC_run), a genome-scale metabolic model of Escherichia coli 042: 18 reactions and 17 genes.
The model file names no subsystems; reactions are grouped by the subsystem or pathway that their identifiers have in BiGG, VMH, KEGG or MetaCyc, so a group may be only a fragment of its pathway.

1. phosphoenolpyruvate D arabinose 5 phosphate C 1 carboxyvinyltransferase phosphate hydrolysing 2 carboxy 2 oxoethyl forming, EC 2.5.1.55, 4.1.2.16
   H2O + Phosphoenolpyruvate + D-Arabinose5-phosphate → Phosphate + 3-Deoxy-D-manno-octulosonate8-phosphate  (cytosol_0)
   Genes: fig|216592.3.peg.1318

2. 3-Deoxy-D-manno-octulosonate-8-phosphate 8-phosphohydrolase, EC 3.1.3.45
   H2O + 3-Deoxy-D-manno-octulosonate8-phosphate → Phosphate + KDO  (cytosol_0)
   Genes: fig|216592.3.peg.3623

3. CTP:3-deoxy-D-manno-octulosonate cytidylyltransferase, EC 2.7.7.38
   CTP + KDO → PPi + H+ + CMP-KDO  (cytosol_0)
   Genes: ((fig|216592.3.peg.3366) or (fig|216592.3.peg.1042)) or ((fig|216592.3.peg.1596) or (fig|216592.3.peg.1593) or (fig|216592.3.peg.186))

4. CMP 3 deoxy D manno oct 2 ulosonate KDO lipid IVA 3 deoxy D manno oct 2 ulosonate transferase, EC 2.4.99.13
   CMP-KDO + KDO-lipid IV(A) → CMP + H+ + kdo2-lipid iva  (cytosol_0)
   Genes: unknown gene

5. Endotoxin Synthesis (lauroyl transferase), EC 2.3.1.-, 2.3.1.241
   kdo2-lipid iva + Dodecanoyl-ACP → Lauroyl-KDO2-lipid IV(A) + ACP  (cytosol_0)
   Genes: fig|216592.3.peg.1165

6. Endotoxin Synthesis (myristoyl transferase), EC 2.3.1.-
   Lauroyl-KDO2-lipid IV(A) + Myristoyl-ACP → kdo2-lipid a + ACP  (cytosol_0)
   Genes: unknown gene

7. CMP 3 deoxy D manno oct 2 ulosonate lipid IVA 3 deoxy D manno oct 2 ulosonate transferase, EC 2.4.99.12
   CMP-KDO + Lipid IV(A) → CMP + H+ + KDO-lipid IV(A)  (cytosol_0)
   Genes: unknown gene

8. 3 Hydroxytetradecanoly acyl carrier protein UDP N acetyl glucosamine 3 O 3 hydroxytetradecanoyltransferase, EC 2.3.1.129
   UDP-N-acetylglucosamine + H+ + HMA → UDP-3-O-(beta-hydroxymyristoyl)-N-acetylglucosamine + ACP  (cytosol_0)
   Genes: fig|216592.3.peg.192

9. UDP 3 O 3R 3 hydroxymyristoyl N acetylglucosamine amidohydrolase, EC 3.5.1.108
   H2O + UDP-3-O-(beta-hydroxymyristoyl)-N-acetylglucosamine ⇌ Acetate + UDP-3-O-(beta-hydroxymyristoyl)-D-glucosamine  (cytosol_0)
   Genes: fig|216592.3.peg.107

10. 3R 3 hydroxymyristoyl acyl carrier protein UDP 3 O 3R 3 hydroxymyristoyl alpha D glucosamine N acetyltransferase, EC 2.3.1.191
   UDP-3-O-(beta-hydroxymyristoyl)-D-glucosamine + HMA → UDP-2,3-bis(3-hydroxytetradecanoyl)glucosamine + ACP  (cytosol_0)
   Genes: fig|216592.3.peg.190

11. UDP 2 3 bis3 hydroxytetradecanoylglucosamine 2 3 bis 3 hydroxytetradecanoyl alpha D glucosaminyl 1 phosphate 2 3 bis3 hydroxytetradecanoyl glucosaminyltransferase, EC 2.4.1.182
   UDP-2,3-bis(3-hydroxytetradecanoyl)glucosamine + Lipid X ⇌ UDP + Lipid A disaccharide  (cytosol_0)
   Genes: fig|216592.3.peg.193

12. ATP 2 3 2 3 tetrakis3 hydroxytetradecanoyl D glucosaminyl beta D 1 6 glucosaminyl alpha phosphate 4 O phosphotransferase, EC 2.7.1.130
   ATP + Lipid A disaccharide ⇌ ADP + H+ + Lipid IV(A)  (cytosol_0)
   Genes: fig|216592.3.peg.1039

13. UDP 2 3 bis3R 3 hydroxymyristoyl alpha D glucosamine 2 3 bis3R 3 hydroxymyristoyl beta D glucosaminyl 1 phosphate phosphohydrolase, EC 3.6.1.54
   H2O + UDP-2,3-bis(3-hydroxytetradecanoyl)glucosamine → 2 H+ + UMP + Lipid X  (cytosol_0)
   Genes: fig|216592.3.peg.594

14. D glycero beta D manno heptose 7 phosphate aldose ketose isomerase, EC 5.3.1.28
   Sedoheptulose7-phosphate → D-Glycero-D-manno-heptose7-phosphate  (cytosol_0)
   Genes: unknown gene

15. ATP D glycero beta D manno heptose 7 phosphate 1 phosphotransferase, EC 2.7.1.167
   ATP + D-Glycero-D-manno-heptose7-phosphate → ADP + H+ + D-Glycero-D-manno-heptose1-7-bisphosphate  (cytosol_0)
   Genes: unknown gene

16. D glycero beta D manno heptose 1 7 bisphosphate 7 phosphohydrolase, EC 3.1.3.82
   H2O + D-Glycero-D-manno-heptose1-7-bisphosphate → Phosphate + D-Glycero-D-manno-heptose1-phosphate  (cytosol_0)
   Genes: fig|216592.3.peg.212

17. ATP D glycero beta D manno heptose 1 phosphate adenylyltransferase, EC 2.7.7.70
   ATP + D-Glycero-D-manno-heptose1-phosphate → PPi + ADP-D-glycero-D-manno-heptose  (cytosol_0)
   Genes: unknown gene

18. ADP-D-glycero-D-manno-heptose 6-epimerase, EC 5.1.3.20
   ADP-D-glycero-D-manno-heptose ⇌ ADP-L-glycero-D-manno-heptose  (cytosol_0)
   Genes: (fig|216592.3.peg.4081) or (fig|216592.3.peg.5017)

Subsystem: Lipopolysaccharide biosynthesis